Terpenoid backbone biosynthesis in Klebsiella pneumoniae
Subsystem of 573.0 (lanl/friendlyNets), a genome-scale metabolic model of Klebsiella pneumoniae. It holds 12 reactions and 8 genes.
The model file names no subsystems; reactions are grouped by the subsystem or pathway that their identifiers have in BiGG, VMH, KEGG or MetaCyc, so a group may be only a fragment of its pathway.

- 2-C-methyl-D-erythritol4-phosphate + NADP <=> NADPH + H+ + 1-deoxy-D-xylulose5-phosphate in the cytosol. 1-Deoxy-D-xylulose-5-phosphate isomeroreductase (EC 1.1.1.267), encoded by WP_002889310.1.
- CTP + 2-C-methyl-D-erythritol4-phosphate => PPi + 4--cytidine5-diphospho-2-C-methyl-D-erythritol in the cytosol. CTP: 2-C-Methyl-D-erythritol 4-phosphate cytidylyltransferase (EC 2.7.7.60), encoded by WP_004151063.1.
- 4--cytidine5-diphospho-2-C-methyl-D-erythritol + ATP => ADP + H+ + 2-phospho-4--cytidine5-diphospho-2-C-methyl-D-erythritol in the cytosol. ATP:4-(Cytidine 5'-diphospho)-2-C-methyl-D-erythritol 2-phosphotransferase (EC 2.7.1.148), encoded by WP_004898981.1.
- 2-phospho-4--cytidine5-diphospho-2-C-methyl-D-erythritol <=> 2-C-methyl-D-erythritol2-4-cyclodiphosphate + CMP in the cytosol. 2-Phospho-4-(cytidine 5'-diphospho)-2-C-methyl-D-erythritol CMP-lyase (cyclizing) (EC 4.6.1.12), encoded by WP_002915113.1.
- 2 H+ + 2-C-methyl-D-erythritol2-4-cyclodiphosphate + 2 Reducedferredoxin => H2O + 1-Hydroxy-2-methyl-2-butenyl 4-diphosphate + 2 Oxidizedferredoxin in the cytosol. (E)-4-hydroxy-3-methylbut-2-en-1-yl-diphosphate:oxidized ferredoxinoxidoreductase (hydrating) (EC 1.17.7.1), no gene assigned.
- 1-Hydroxy-2-methyl-2-butenyl 4-diphosphate + NADH + H+ => H2O + NAD + DMAPP in the cytosol. 1-hydroxy-2-methyl-2-(E)-butenyl 4-diphosphate reductase (dmpp) (EC 1.17.1.2), encoded by WP_002887979.1.
- Isopentenyldiphosphate <=> DMAPP in the cytosol. Isopentenyl-diphosphate delta3-delta2-isomerase (EC 5.3.3.2), encoded by WP_002916298.1.
- Isopentenyldiphosphate + DMAPP => Geranyldiphosphate + PPi + H+ in the cytosol. Dimethylallyl-diphosphate:isopentenyl-diphosphate (EC 2.5.1.1), encoded by WP_004144656.1.
- Isopentenyldiphosphate + Geranyldiphosphate => PPi + H+ + Farnesyldiphosphate in the cytosol. Geranyl-diphosphate:isopentenyl-diphosphate geranyltrans-transferase (EC 2.5.1.10), encoded by WP_004144656.1.
- 5 Isopentenyldiphosphate + Farnesyldiphosphate => 5 PPi + 5 H+ + Farnesylfarnesylgeraniol in the cytosol. (2E,6E)-farnesyl-diphosphate:isopentenyl-diphosphate farnesyltranstransferase (adding 5 isopentenyl units) (EC 2.5.1.90), encoded by WP_002918380.1.
- NADPH + H+ + 1-Hydroxy-2-methyl-2-butenyl 4-diphosphate => H2O + NADP + Isopentenyldiphosphate in the cytosol. isopentenyl-diphosphate:NAD(P)+ oxidoreductase (EC 1.17.1.2), encoded by WP_002887979.1.
- 7 Isopentenyldiphosphate + trans,trans,cis-Geranylgeranyl diphosphate => 7 PPi + 7 H+ + Bactoprenyl diphosphate in the cytosol. (2E,6E)-farnesyl-diphosphate:isopentenyl-diphosphate cistransferase (adding 8 isopentenyl units) (EC 2.5.1.31), no gene assigned.